Heparan sulfate degradation in Homo sapiens
Subsystem of blankName (saracardoso/Metabolic_Models), a genome-scale metabolic model of Homo sapiens. It holds 30 reactions and 13 genes.

- H2O + heparan sulfate proteoglycan -> [protein]-L-serine + heparan sulfate, free chain in the lysosome. MAR07225 (EC 3.2.1.166), encoded by HPSE2 or HPSE.
- H2O + heparan sulfate, free chain -> H+ + heparan sulfate, degradation product 1 + sulfate in the lysosome. MAR07226 (EC 3.1.6.14), encoded by GNS.
- H2O + heparan sulfate, degradation product 1 -> H+ + heparan sulfate, degradation product 2 + sulfate in the lysosome. MAR07227 (EC 3.10.1.1), encoded by SGSH.
- acetyl-CoA [cytosol] + heparan sulfate, degradation product 2 [lysosome] -> CoA [cytosol] + H+ [lysosome] + heparan sulfate, degradation product 3 [lysosome]. MAR07228 (EC 2.3.1.78), encoded by HGSNAT.
- H2O + heparan sulfate, degradation product 3 -> heparan sulfate, degradation product 4 + N-acetylglucosamine in the lysosome. MAR07229 (EC 3.2.1.50), encoded by NAGLU.
- H2O + heparan sulfate, degradation product 4 -> heparan sulfate, degradation product 5 + L-iduronic acid in the lysosome. MAR07230 (EC 3.2.1.76), encoded by IDUA.
- H2O + heparan sulfate, degradation product 5 -> H+ + heparan sulfate, degradation product 6 + sulfate in the lysosome. MAR07231 (EC 3.1.6.14), encoded by GNS.
- H2O + heparan sulfate, degradation product 6 -> H+ + heparan sulfate, degradation product 7 + sulfate in the lysosome. MAR07232 (EC 3.10.1.1), encoded by SGSH.
- acetyl-CoA [cytosol] + heparan sulfate, degradation product 7 [lysosome] -> CoA [cytosol] + H+ [lysosome] + heparan sulfate, degradation product 8 [lysosome]. MAR07233 (EC 2.3.1.78), encoded by HGSNAT.
- H2O + heparan sulfate, degradation product 8 -> heparan sulfate, degradation product 9 + N-acetylglucosamine in the lysosome. MAR07234 (EC 3.2.1.50), encoded by NAGLU.
- H2O + heparan sulfate, degradation product 9 -> glucuronate + heparan sulfate, degradation product 10 in the lysosome. MAR07235 (EC 3.2.1.31), encoded by KL or GUSB.
- H2O + heparan sulfate, degradation product 10 -> H+ + heparan sulfate, degradation product 11 + sulfate in the lysosome. MAR07236, no gene assigned.
- H2O + heparan sulfate, degradation product 11 -> H+ + heparan sulfate, degradation product 12 + sulfate in the lysosome. MAR07237 (EC 3.1.6.14), encoded by GNS.
- H2O + heparan sulfate, degradation product 12 -> H+ + heparan sulfate, degradation product 13 + sulfate in the lysosome. MAR07238 (EC 3.10.1.1), encoded by SGSH.
- acetyl-CoA [cytosol] + heparan sulfate, degradation product 13 [lysosome] -> CoA [cytosol] + H+ [lysosome] + heparan sulfate, degradation product 14 [lysosome]. MAR07239 (EC 2.3.1.78), encoded by HGSNAT.
- H2O + heparan sulfate, degradation product 14 -> heparan sulfate, degradation product 15 + N-acetylglucosamine in the lysosome. MAR07240 (EC 3.2.1.50), encoded by NAGLU.
- H2O + heparan sulfate, degradation product 15 -> H+ + heparan sulfate, degradation product 16 + sulfate in the lysosome. MAR07241 (EC 3.1.6.13), encoded by IDS.
- H2O + heparan sulfate, degradation product 16 -> heparan sulfate, degradation product 17 + L-iduronic acid in the lysosome. MAR07242 (EC 3.2.1.76), encoded by IDUA.
- H2O + heparan sulfate, degradation product 17 -> H+ + heparan sulfate, degradation product 18 + sulfate in the lysosome. MAR07243, no gene assigned.
- H2O + heparan sulfate, degradation product 18 -> H+ + heparan sulfate, degradation product 19 + sulfate in the lysosome. MAR07244 (EC 3.10.1.1), encoded by SGSH.
- acetyl-CoA [cytosol] + heparan sulfate, degradation product 19 [lysosome] -> CoA [cytosol] + H+ [lysosome] + heparan sulfate, degradation product 20 [lysosome]. MAR07245 (EC 2.3.1.78), encoded by HGSNAT.
- H2O + heparan sulfate, degradation product 20 -> heparan sulfate, degradation product 21 + N-acetylglucosamine in the lysosome. MAR07246 (EC 3.2.1.50), encoded by NAGLU.
- H2O + heparan sulfate, degradation product 21 -> H+ + heparan sulfate, degradation product 22 + sulfate in the lysosome. MAR07247 (EC 3.1.6.13), encoded by IDS.
- H2O + heparan sulfate, degradation product 22 -> heparan sulfate, degradation product 23 + L-iduronic acid in the lysosome. MAR07248 (EC 3.2.1.76), encoded by IDUA.
- H2O + heparan sulfate, degradation product 23 -> H+ + heparan sulfate, degradation product 24 + sulfate in the lysosome. MAR07249, no gene assigned.
- H2O + heparan sulfate, degradation product 24 -> heparan sulfate, degradation product 25 + N-acetylglucosamine in the lysosome. MAR07250 (EC 3.2.1.50), encoded by NAGLU.
- 3 H2O + heparan sulfate, degradation product 25 -> D-xylose + 2 galactose + glucuronate in the lysosome. MAR07251, no gene assigned.
- H2O + hyaluronate -> glucuronate + hyaluronan degradation product 1 in the lysosome. MAR07571 (EC 3.2.1.31), encoded by KL or GUSB.
- H2O + hyaluronan degradation product 1 -> hyaluronan biosynthesis, precursor 1 + N-acetylglucosamine in the lysosome. MAR07572 (EC 3.2.1.52), encoded by HEXB or HEXD or HEXA.
- 2 H2O + hyaluronan biosynthesis, precursor 1 -> glucuronate + N-acetylglucosamine in the lysosome. MAR07573, encoded by GUSB.